4 hydroxyphenylacetate catabolism in Thermus scotoductus SA 01
Subsystem of EMBL GEMs Thermus scotoductus SA 01, a genome-scale metabolic model of Thermus scotoductus SA 01. It holds 7 reactions and 5 genes.
The model file names no subsystems; reactions are grouped by the subsystem or pathway that their identifiers have in BiGG, VMH, KEGG or MetaCyc, so a group may be only a fragment of its pathway.

1. 4 hydroxyphenylacetate 3 monooxygenase FADH2 (4HOXPACMOF), EC 1.14.14.9
   FADH2 + O2 + 4-Hydroxyphenylacetate => FAD + H2O + 3-4-Dihydroxyphenylacetate  (cytosol)
   Genes: WP_015716944.1 or WP_015717082.1

2. 3 4 dihydroxyphenylacetate 2 3 dioxygenase (DHPDO), EC 1.13.11.15
   O2 + 3-4-Dihydroxyphenylacetate => H+ + 2-Hydroxy-5-carboxymethylmuconate-Semialdehyde  (cytosol)

3. 4 carboxy 2 hydroxymuconate 6 semialdehyde dehydrogenase (CMCMSAD), EC 1.2.1.60
   H2O + NAD+ + 2-Hydroxy-5-carboxymethylmuconate-Semialdehyde => 2 H+ + NADH + 5-Carboxymethyl-2-hydroxymuconate  (cytosol)
   Genes: WP_015716943.1

4. 4 hydroxyphenylacetate 3 monooxygenase nadh (HPA3MO), EC 1.14.14.9
   H+ + NADH + O2 + 4-Hydroxyphenylacetate => H2O + NAD+ + 3-4-Dihydroxyphenylacetate  (cytosol)
   Genes: WP_015716944.1 or WP_015716945.1 or WP_015717082.1

5. 5 carboxy 2 oxohept 3 enedioate decarboxylation (OPTCCL)
   H+ + 5-Carboxy-2-oxohept-3-enedioate => CO2 + 2-Hydroxyhepta-2-4-dienedioate  (cytosol)
   Genes: WP_015716942.1

6. 2hh24dd hydratase (2HH24DDH)
   H2O + 2-Hydroxyhepta-2-4-dienedioate => 4-Hydroxy-2-ketopimelate  (cytosol)

7. 4h2kpi Lyase (4H2KPILY), EC 4.1.2.52
   4-Hydroxy-2-ketopimelate => Pyruvate + Succinic semialdehyde  (cytosol)

Genes: WP_015716944.1, WP_015717082.1, WP_015716943.1, WP_015716945.1, WP_015716942.1